One subsystem of Th17_SpecificModel_matlab (HelikarLab/COMO), a genome-scale metabolic model of Homo sapiens: 5 reactions.

1. HMR 6456, EC 2.6.1.1
   Gama-Tocopheroxyl Radical + H+ ⇌ (+)-Gama-Tocopherol  (cytoplasm)

2. RE2948
   Peroxynitrite + H+ + (+)-Gama-Tocopherol → 5-Nitro-Gama-Tocopherol + H2O  (cytoplasm)

3. RE2705
   Gama-Tocopheroxyl Radical + Nitrite ⇌ 5-Nitro-Gama-Tocopherol  (cytoplasm)

4. HMR 6500, EC 2.6.1.1, 2.6.1.7
   Alpha-Tocopheryl Hydroquinone [cytoplasm] + Ubiquinone-10 [mitochondrion] ⇌ Alpha-Tocopheryl Quinone [cytoplasm] + Ubiquinol-10 [mitochondrion]

5. RE2327, EC 1.14.99.10
   Alpha-Tocopheryl Hydroquinone + Ubiquinone-10 ⇌ Alpha-Tocopheryl Quinone + Ubiquinol-10  (cytoplasm)

Subsystem: Vitamin E metabolism